AGORA2 Enterococcus faecium 7430166 3: Starch and sucrose metabolism
Organism: Enterococcus faecium 7430166 3
10 reactions and 10 genes.

- cellobiose + H2O → 2 D-glucose in the cytosol. 1,4-beta-D-Glucan glucohydrolase (EC 3.2.1.21), encoded by SEO_RS11850 or SEO_RS13635 or SEO_RS06695 or SEO_RS04680.
- H2O + alpha-Methyl-D-glucoside ⇌ D-glucose + methanol in the cytosol. beta-glucosidase (methyl-alpha-D-glucoside) (EC 3.2.1.21), encoded by SEO_RS11850 or SEO_RS13635 or SEO_RS06695 or SEO_RS04680.
- H2O + beta-Methylglucoside ⇌ D-glucose + methanol in the cytosol. beta-glucosidase (EC 3.2.1.21), encoded by SEO_RS06695 or SEO_RS04680 or SEO_RS13635 or SEO_RS11850.
- Maltose + phosphate ⇌ beta D-Glucose 1-phosphate + D-glucose in the cytosol. Maltose phosphorylase (EC 2.4.1.8), encoded by (SEO_RS15500 or SEO_RS05085) and (SEO_RS15500 or SEO_RS05085).
- phosphate + Trehalose ⇌ beta D-Glucose 1-phosphate + D-glucose in the cytosol. alpha,alpha-Trehalose:orthophosphate beta-D-glucosyltransferase (EC 2.4.1.64), encoded by (SEO_RS05085 or SEO_RS15500) and (SEO_RS15500 or SEO_RS05085).
- H2O + Sucrose 6-phosphate → D-Fructose + D-Glucose 6-phosphate in the cytosol. beta-fructofuranosidase (EC 3.2.1.26), encoded by SEO_RS04465.
- H2O + Maltose → 2 D-glucose in the cytosol. Alpha-Glucosidase (EC 3.2.1.20), encoded by SEO_RS10240.
- H2O + Maltose 6-phosphate → D-Glucose 6-phosphate + D-glucose in the cytosol. maltose-6-phosphate hydrolase (EC 3.2.1.122), no gene assigned.
- Acetyl-CoA + Maltose ⇌ Acetyl-maltose + CoA in the cytosol. maltose O-acetyltransferase (EC 2.3.1.79), encoded by SEO_RS04070.
- H2O + alpha,alpha-Trehalose 6-phosphate → D-Glucose 6-phosphate + D-glucose in the cytosol. trehalose-6-phosphate hydrolase (EC 3.2.1.93), encoded by SEO_RS05275.